Folate biosynthesis in Lactobacillus iners
Subsystem of Lactobacillus iners LactinV 09V1-c (Tjmoutinho/Lactobacillus), a genome-scale metabolic model of Lactobacillus iners. It holds 10 reactions and 9 genes.
The model file names no subsystems; reactions are grouped by the subsystem or pathway that their identifiers have in BiGG, VMH, KEGG or MetaCyc, so a group may be only a fragment of its pathway.

1. 2-amino-4-hydroxy-6-(D-erythro-1,2,3-trihydroxypropyl)-7,8-dihydropteridine glycolaldehyde-lyase (rxn02504_c), EC 4.1.2.25
   Dihydroneopterin ⇌ Glycolaldehyde + 6-hydroxymethyl dihydropterin  (cytosol)
   Genes: 879299_._3_._peg_._1075

2. ATP:2-amino-4-hydroxy-6-hydroxymethyl-7,8-dihydropteridine 6'-pyrophosphotransferase (rxn02503_c), EC 2.7.6.3
   ATP + 6-hydroxymethyl dihydropterin ⇌ AMP + H+ + 2-Amino-4-hydroxy-6-hydroxymethyl-7-8-dihydropteridinediphosphate  (cytosol)
   Genes: 879299_._3_._peg_._1074

3. 2-amino-4-hydroxy-6-hydroxymethyl-7,8-dihydropteridine-diphosphate:4-aminobenzoate 2-amino-4-hydroxydihydropteridine-6-methenyltransferase (rxn02201_c), EC 2.5.1.15
   ABEE + 2-Amino-4-hydroxy-6-hydroxymethyl-7-8-dihydropteridinediphosphate → PPi + H+ + Dihydropteroate  (cytosol)
   Genes: 879299_._3_._peg_._1061 or 879299_._3_._peg_._1069

4. 2-amino-4-hydroxy-6-hydroxymethyl-7,8-dihydropteridine:4-aminobenzoate 2-amino-4-hydroxydihydropteridine-6-methenyltransferase (rxn02200_c), EC 2.5.1.15
   ABEE + 6-hydroxymethyl dihydropterin ⇌ H2O + Dihydropteroate  (cytosol)
   Genes: 879299_._3_._peg_._1061 or 879299_._3_._peg_._1069

5. 7,8-dihydropteroate:L-glutamate ligase (ADP-forming) (rxn01603_c), EC 6.3.2.12, 6.3.2.17
   ATP + L-Glutamate + Dihydropteroate → ADP + Phosphate + H+ + Dihydrofolate  (cytosol)
   Genes: (879299_._3_._peg_._1072 or 879299_._3_._peg_._388 or 879299_._3_._peg_._389 or 879299_._3_._peg_._390) and (879299_._3_._peg_._1072 or 879299_._3_._peg_._388 or 879299_._3_._peg_._389 or 879299_._3_._peg_._390)

6. GTP 8,9-hydrolase (rxn00302_c), EC 3.5.4.16
   H2O + GTP → Formamidopyrimidine nucleoside triphosphate  (cytosol)
   Genes: 879299_._3_._peg_._1073

7. formamidopyrimidine nucleoside triphosphate amidohydrolase (rxn03419_c), EC 3.5.4.16
   H2O + Formamidopyrimidine nucleoside triphosphate ⇌ Formate + H+ + 2,5-Diaminopyrimidine nucleoside triphosphate  (cytosol)
   Genes: 879299_._3_._peg_._1073

8. 2,5-Diaminopyrimidine nucleoside triphosphate mutase (rxn03421_c), EC 3.5.4.16
   2,5-Diaminopyrimidine nucleoside triphosphate ⇌ 2,5-Diamino-6-(5'-triphosphoryl-3',4'-trihydroxy-2'-oxopentyl)- amino-4-oxopyrimidine  (cytosol)
   Genes: 879299_._3_._peg_._1073

9. 2-Amino-4-hydroxy-6-(erythro-1,2,3-trihydroxypropyl) dihydropteridine triphosphate hydrolase (rxn03174_c), EC 3.5.4.16
   2,5-Diamino-6-(5'-triphosphoryl-3',4'-trihydroxy-2'-oxopentyl)- amino-4-oxopyrimidine → H2O + 7,8-Dihydroneopterin 3'-triphosphate  (cytosol)
   Genes: 879299_._3_._peg_._1073

10. Tetrahydrofolate:L-glutamate gamma-ligase (ADP-forming) (rxn00689_c), EC 6.3.2.17
   ATP + L-Glutamate + Tetrahydrofolate → ADP + Phosphate + H+ + THF-L-glutamate  (cytosol)
   Genes: (879299_._3_._peg_._1072 or 879299_._3_._peg_._388 or 879299_._3_._peg_._389 or 879299_._3_._peg_._390) and (879299_._3_._peg_._1072 or 879299_._3_._peg_._388 or 879299_._3_._peg_._389 or 879299_._3_._peg_._390)

Genes: 879299_._3_._peg_._1061, 879299_._3_._peg_._1069, 879299_._3_._peg_._1075, 879299_._3_._peg_._1073, 879299_._3_._peg_._1074, 879299_._3_._peg_._1072, 879299_._3_._peg_._388, 879299_._3_._peg_._389, 879299_._3_._peg_._390